Cardiolipin synthesis in Homo sapiens
Subsystem of S1SBMLmodel (MolecularBioinformatics/NAD-GSMM), a genome-scale metabolic model of Homo sapiens. It holds 9 reactions and 7 genes.

- ATP + Glycerol → ADP + sn-Glycerol 3-phosphate + H in the unknownCompartment1. GLYK ATP + Glycerol --> ADP + sn-Glycerol 3-phosphate (EC 2.7.1.30), encoded by GK.
- sn-Glycerol 3-phosphate [unknownCompartment1] + 1.64 Proton Motive Force [unknownCompartment2] → sn-Glycerol 3-phosphate [unknownCompartment2] + 1.64 Proton Motive Force [unknownCompartment1]. GLYC3Ptm Glycerol 3-phosphate transport - diffusion, no gene assigned.
- sn-Glycerol 3-phosphate + Palmitoyl-CoA → 1-Acyl-sn-glycerol 3-phosphate + CoA in the unknownCompartment2. GPAMm hsB MitoCore sn-Glycerol 3-phosphate + Acyl-CoA --> 1-Acyl-sn-glycerol 3-phosphate + CoA (EC 2.3.1.15), encoded by GPAT2.
- CDP-diacylglycerol + sn-Glycerol 3-phosphate → CMP + H + Phosphatidylglycerophosphate in the unknownCompartment2. PGPPTm CDP-diacylglycerol + sn-Glycerol 3-phosphate --> CMP + Phosphatidylglycerophosphate (EC 2.7.8.5), encoded by PGS1.
- H2O + Phosphatidylglycerophosphate → Phosphatidylglycerol + Orthophosphate in the unknownCompartment2. PGPP hsm MitoCore Phosphatidylglycerophosphate + H2O --> Phosphatidylglycerol + Orthophosphate (EC 3.1.3.27), encoded by PTPMT1.
- CDP-diacylglycerol + Phosphatidylglycerol → Cardiolipin + CMP + H in the unknownCompartment2. CLS hsm MitoCore Phosphatidylglycerol + CDP-diacylglycerol --> Cardiolipin + CMP (EC 2.7.8.41), encoded by CRLS1.
- 2 Phosphatidylglycerol ⇌ Cardiolipin + Glycerol in the unknownCompartment2. CLPN MitoCore 2 Phosphatidylglycerol --> Cardiolipin + Glycerol (EC 2.7.8.-), encoded by CRLS1.
- CTP + H + Phosphatidate ⇌ CDP-diacylglycerol + Diphosphate in the unknownCompartment2. CDSm CTP + Phosphatidate --> Diphosphate + CDP-diacylglycerol (EC 2.7.7.41), encoded by TAMM41.
- ATP + CMP ⇌ ADP + CDP in the unknownCompartment2. CYTK1m ATP + CMP --> ADP + CDP (EC 2.7.4.14), encoded by CMPK2.